A KEGG organism pathway
Organism: Molothrus ater (brown-headed cowbird) (Eukaryotes > Animals > Birds > Passeriformes)
Genes are placed on KEGG's reference pathway by orthology. The organism may not use every step.
Only part of this genome's gene assignments is listed here. (part 5 of 9)

## Further reactions
  Riboflavin <=> FMN. ATP + Riboflavin <=> ADP + FMN (R00549, EC 2.7.1.26). Catalysed by riboflavin kinase: RFK (118699471).
  FMN <=> FAD. ATP + FMN <=> Diphosphate + FAD (R00161, EC 2.7.7.2). Catalysed by FAD synthetase: FLAD1 (118695967).
  4-Hydroxybenzoate + all-trans-Polyprenyl diphosphate <=> 4-Hydroxy-3-polyprenylbenzoate. all-trans-Polyprenyl diphosphate + 4-Hydroxybenzoate <=> 4-Hydroxy-3-polyprenylbenzoate + Diphosphate (R05000, EC 2.5.1.39). Catalysed by 4-hydroxybenzoate polyprenyltransferase: COQ2 (118686556).
  L-Cystathionine <=> L-Homocysteine. L-Cystathionine + H2O <=> L-Homocysteine + Ammonia + Pyruvate (R01286, EC 4.4.1.13). Catalysed by kynurenine---oxoglutarate transaminase / cysteine-S-conjugate beta-lyase / glutamine---phenylpyruvate transaminase: KYAT3 (118689737).
  Cob(II)yrinate a,c diamide <=> Adenosyl cobyrinate a,c diamide. 2 ATP + 2 Cob(II)yrinate a,c diamide + [Reduced NADPH---hemoprotein reductase] <=> 2 Triphosphate + 2 Adenosyl cobyrinate a,c diamide + [Oxidized NADPH---hemoprotein reductase] (R12184, EC 2.5.1.17). Catalysed by cob(I)alamin adenosyltransferase: MMAB (118693160).
  5-Carboxy-2-pentenoyl-CoA <=> (3S)-3-Hydroxyadipyl-CoA. 5-Carboxy-2-pentenoyl-CoA + H2O <=> (3S)-3-Hydroxyadipyl-CoA (R06942, EC 4.2.1.17). Catalysed by enoyl-CoA hydratase: ECHS1; enoyl-CoA hydratase / 3-hydroxyacyl-CoA dehydrogenase / 3,2-trans-enoyl-CoA isomerase: EHHADH; enoyl-CoA hydratase / long-chain 3-hydroxyacyl-CoA dehydrogenase: HADHA.
  (3S)-3-Hydroxyadipyl-CoA <=> 3-Oxoadipyl-CoA. (3S)-3-Hydroxyadipyl-CoA + NAD+ <=> 3-Oxoadipyl-CoA + NADH + H+ (R06941, EC 1.1.1.35). Catalysed by 3-hydroxyacyl-CoA dehydrogenase: HADH; enoyl-CoA hydratase / 3-hydroxyacyl-CoA dehydrogenase / 3,2-trans-enoyl-CoA isomerase: EHHADH.
  L-Tryptophan <=> L-Formylkynurenine. L-Tryptophan + Oxygen <=> L-Formylkynurenine (R00678, EC 1.13.11.52). Catalysed by indoleamine 2,3-dioxygenase: 118695150.
  Nicotinate D-ribonucleotide <=> Deamino-NAD+. ATP + Nicotinate D-ribonucleotide <=> Diphosphate + Deamino-NAD+ (R03005, EC 2.7.7.1, 2.7.7.18). Catalysed by nicotinamide mononucleotide adenylyltransferase: NMNAT2 (118689661), NMNAT3 (118690114), NMNAT1 (118694842).
  Deamino-NAD+ <=> NAD+. ATP + Deamino-NAD+ + L-Glutamine + H2O <=> AMP + Diphosphate + NAD+ + L-Glutamate (R00257, EC 6.3.5.1). Catalysed by NAD+ synthase (glutamine-hydrolysing): NADSYN1 (118687756).
  3-Methoxy-4-hydroxy-5-polyprenylbenzoate <=> 2-Polyprenyl-6-methoxyphenol. 3-Methoxy-4-hydroxy-5-polyprenylbenzoate <=> 2-Polyprenyl-6-methoxyphenol + CO2 (R08772, EC 4.1.1.130). Catalysed by 4-hydroxy-3-methoxy-5-polyprenylbenzoate decarboxylase: COQ4 (118693409).
  2-Polyprenyl-3-methyl-6-methoxy-1,4-benzoquinone <=> 2-Polyprenyl-3-methyl-5-hydroxy-6-methoxy-1,4-benzoquinone. 2-Polyprenyl-3-methyl-6-methoxy-1,4-benzoquinone + NADH + Oxygen <=> 2-Polyprenyl-3-methyl-5-hydroxy-6-methoxy-1,4-benzoquinone + NAD+ + H2O (R13408, EC 1.14.13.253). Catalysed by 3-demethoxyubiquinone 3-hydroxylase (NADH): COQ7 (118692796).
  Oxaloacetate <=> L-Aspartate. L-Aspartate + 2-Oxoglutarate <=> Oxaloacetate + L-Glutamate (R00355, EC 2.6.1.1). Catalysed by aspartate aminotransferase, mitochondrial: GOT2.
  Pyruvate <=> L-Alanine. L-Alanine + 2-Oxoglutarate <=> Pyruvate + L-Glutamate (R00258, EC 2.6.1.2). Catalysed by alanine transaminase: GPT2 (118691205).
  (R)-4'-Phosphopantothenoyl-L-cysteine <=> Pantetheine 4'-phosphate. (R)-4'-Phosphopantothenoyl-L-cysteine <=> Pantetheine 4'-phosphate + CO2 (R03269, EC 4.1.1.36). Catalysed by phosphopantothenoylcysteine decarboxylase: PPCDC (118690810).
  7,8-Dihydroneopterin 3'-triphosphate <=> 6-Carboxy-5,6,7,8-tetrahydropterin. 7,8-Dihydroneopterin 3'-triphosphate + H2O <=> 6-Carboxy-5,6,7,8-tetrahydropterin + Acetaldehyde + Triphosphate (R09959, EC 4.1.2.50). Catalysed by 6-pyruvoyltetrahydropterin/6-carboxytetrahydropterin synthase: PTS (118700395).
  Acetate <=> Acetyl-CoA. ATP + Acetate + CoA <=> AMP + Diphosphate + Acetyl-CoA (R00235, EC 6.2.1.1). Catalysed by acetyl-CoA synthetase: ACSS1 (118685661), 118687906, ACSS2 (118694562).
  2-Amino-3-carboxymuconate semialdehyde <=> 2-Aminomuconate semialdehyde. 2-Amino-3-carboxymuconate semialdehyde <=> 2-Aminomuconate semialdehyde + CO2 (R04323, EC 4.1.1.45). Catalysed by aminocarboxymuconate-semialdehyde decarboxylase: ACMSD (118688754).
  2-Aminomuconate semialdehyde <=> 2-Aminomuconate. 2-Aminomuconate semialdehyde + NAD+ + H2O <=> 2-Aminomuconate + H+ + NADH (R03889, EC 1.2.1.32). Catalysed by aminomuconate-semialdehyde dehydrogenase: ALDH8A1 (118685644).
  2-Oxo-3-hydroxy-4-phosphobutanoate <=> O-Phospho-4-hydroxy-L-threonine. O-Phospho-4-hydroxy-L-threonine + 2-Oxoglutarate <=> 2-Oxo-3-hydroxy-4-phosphobutanoate + L-Glutamate (R05085, EC 2.6.1.52). Catalysed by phosphoserine aminotransferase: PSAT1.
  Thiamin monophosphate <=> Thiamine. Thiamin monophosphate + H2O <=> Thiamine + Orthophosphate (R02135, EC 3.1.3.1). Catalysed by alkaline phosphatase: 118690304.
  Thiamine <=> Thiamin diphosphate. ATP + Thiamine <=> AMP + Thiamin diphosphate (R00619, EC 2.7.6.2). Catalysed by thiamine pyrophosphokinase: TPK1 (118702037).
  L-Tryptophan <=> Tryptamine. L-Tryptophan <=> Tryptamine + CO2 (R00685, EC 4.1.1.105, 4.1.1.28). Catalysed by aromatic-L-amino-acid/L-tryptophan decarboxylase: DDC.
  Carbamoyl phosphate <=> N-Carbamoyl-L-aspartate. Carbamoyl phosphate + L-Aspartate <=> Orthophosphate + N-Carbamoyl-L-aspartate (R01397, EC 2.1.3.2). Catalysed by carbamoyl-phosphate synthase / aspartate carbamoyltransferase / dihydroorotase: CAD.
  N-Carbamoyl-L-aspartate <=> (S)-Dihydroorotate. (S)-Dihydroorotate + H2O <=> N-Carbamoyl-L-aspartate (R01993, EC 3.5.2.3). Catalysed by carbamoyl-phosphate synthase / aspartate carbamoyltransferase / dihydroorotase: CAD.
  Orotate + 5-Phospho-alpha-D-ribose 1-diphosphate <=> Orotidine 5'-phosphate. Orotidine 5'-phosphate + Diphosphate <=> Orotate + 5-Phospho-alpha-D-ribose 1-diphosphate (R01870, EC 2.4.2.10). Catalysed by uridine monophosphate synthetase: UMPS (118689062).
  Orotidine 5'-phosphate <=> UMP. Orotidine 5'-phosphate <=> UMP + CO2 (R00965, EC 4.1.1.23). Catalysed by uridine monophosphate synthetase: UMPS.
  Urate <=> 5-Hydroxyisourate. Urate + Oxygen + H2O <=> 5-Hydroxyisourate + Hydrogen peroxide (R02106, EC 1.7.3.3). Catalysed by urate oxidase: 118689536.
  L-Threonine <=> 2-Oxobutanoate. L-Threonine <=> 2-Oxobutanoate + Ammonia (R00996, EC 4.3.1.19). Catalysed by threonine dehydratase: 118688404.
  (Gal)2 (GlcNAc)2 (S)2 <=> (Gal)1 (GlcNAc)2 (S)2. G01977 + H2O <=> G13073 + D-Galactose (R07807, EC 3.2.1.23). Catalysed by beta-galactosidase: GLB1 (118701575).
  (Gal)1 (GlcNAc)2 (S)2 <=> (Gal)1 (GlcNAc)2 (S)1. G13073 + H2O <=> G13074 + Sulfate (R07808, EC 3.1.6.14). Catalysed by N-acetylglucosamine-6-sulfatase: GNS.
  7,8-Dihydroneopterin 3'-triphosphate <=> 6-Pyruvoyltetrahydropterin. 7,8-Dihydroneopterin 3'-triphosphate <=> 6-Pyruvoyltetrahydropterin + Triphosphate (R04286, EC 4.2.3.12). Catalysed by 6-pyruvoyltetrahydropterin/6-carboxytetrahydropterin synthase: PTS.
  6-Pyruvoyltetrahydropterin <=> Tetrahydrobiopterin. Tetrahydrobiopterin + 2 NADP+ <=> 6-Pyruvoyltetrahydropterin + 2 NADPH + 2 H+ (R08208, EC 1.1.1.153). Catalysed by sepiapterin reductase: SPR (118686011).
  L-Tyrosine <=> Tyramine. L-Tyrosine <=> Tyramine + CO2 (R00736, EC 4.1.1.28). Catalysed by aromatic-L-amino-acid/L-tryptophan decarboxylase: DDC.
  (2R)-3-Sulfolactate <=> 3-Sulfopyruvate. (2R)-3-Sulfolactate + NAD+ <=> 3-Sulfopyruvate + NADH + H+ (R07136, EC 1.1.1.37). Catalysed by malate dehydrogenase: MDH1; malate dehydrogenase: MDH2.
  N-Acetylornithine <=> L-Ornithine. N-Acetylornithine + H2O <=> Acetate + L-Ornithine (R00669, EC 3.5.1.14). Catalysed by aminoacylase: ACY1 (118691879).
  L-Aspartate <=> beta-Alanine. L-Aspartate <=> beta-Alanine + CO2 (R00489, EC 4.1.1.15). Catalysed by glutamate decarboxylase: GAD1, GAD2.
  Pantothenate <=> D-4'-Phosphopantothenate. ATP + Pantothenate <=> ADP + D-4'-Phosphopantothenate (R03018, EC 2.7.1.33). Catalysed by type II pantothenate kinase: PANK2 (118686147), PANK1 (118688076), PANK3 (118691926).
  Acetoacetate <=> (R)-3-Hydroxybutanoate. (R)-3-Hydroxybutanoate + NAD+ <=> Acetoacetate + NADH + H+ (R01361, EC 1.1.1.30). Catalysed by 3-hydroxybutyrate dehydrogenase: BDH1 (118689990), 118689991.
  3-Aminopropanal <=> beta-Alanine. 3-Aminopropanal + NAD+ + H2O <=> beta-Alanine + NADH + H+ (R00904, EC 1.2.1.3). Catalysed by aldehyde dehydrogenase family 9 member A1: ALDH9A1; aldehyde dehydrogenase family 7 member A1: ALDH7A1.
  dTDP-glucose <=> dTDP-4-oxo-6-deoxy-D-glucose. dTDP-glucose <=> dTDP-4-oxo-6-deoxy-D-glucose + H2O (R06513, EC 4.2.1.46). Catalysed by dTDP-glucose 4,6-dehydratase: TGDS (118690671).
  N-Acetyl-alpha-D-galactosamine 1-phosphate <=> UDP-N-acetyl-D-galactosamine. UTP + N-Acetyl-alpha-D-galactosamine 1-phosphate <=> Diphosphate + UDP-N-acetyl-D-galactosamine (R10183, EC 2.7.7.83). Catalysed by UDP-N-acetylglucosamine/UDP-N-acetylgalactosamine diphosphorylase: UAP1, UAP1L1.
  Androstenedione <=> Testosterone. Testosterone + NAD+ <=> Androstenedione + NADH + H+ (R01836, EC 1.1.1.239). Catalysed by 17beta-estradiol 17-dehydrogenase / 3alpha(17beta)-hydroxysteroid dehydrogenase (NAD+): HSD17B2 (118691335).
  Testosterone <=> Dihydrotestosterone. Dihydrotestosterone + NADP+ <=> Testosterone + NADPH + H+ (R02497, EC 1.3.1.22). Catalysed by 3-oxo-5-alpha-steroid 4-dehydrogenase 2: SRD5A2 (118685645); 3-oxo-5-alpha-steroid 4-dehydrogenase 3 / polyprenol reductase: SRD5A3 (118686657).
  Cortisol <=> Cortisone. Cortisol + NADP+ <=> Cortisone + NADPH + H+ (R02836, EC 1.1.1.146). Catalysed by corticosteroid 11-beta-dehydrogenase isozyme 1: 118696358, 118696363, HSD11B1L (118697131).
  Glycerone <=> Glycerone phosphate. ATP + Glycerone <=> ADP + Glycerone phosphate (R01011, EC 2.7.1.29). Catalysed by triose/dihydroxyacetone kinase / FAD-AMP lyase (cyclizing): TKFC (118687240).
  Octanoyl-[acp] <=> [Lipoyl-carrier protein E2]-N6-octanoyl-L-lysine. Octanoyl-[acp] + Lipoyl-carrier protein E2 <=> [Lipoyl-carrier protein E2]-N6-octanoyl-L-lysine + Acyl-carrier protein (R12427, EC 2.3.1.181). Catalysed by lipoyltransferase 1: LIPT1.
  Phenylpyruvate <=> L-Phenylalanine. L-Phenylalanine + 2-Oxoglutarate <=> Phenylpyruvate + L-Glutamate (R00694, EC 2.6.1.1). Catalysed by aspartate aminotransferase, mitochondrial: GOT2.
  Phosphatidylserine <=> Phosphatidylethanolamine. Phosphatidylserine <=> Phosphatidylethanolamine + CO2 (R02055, EC 4.1.1.65). Catalysed by phosphatidylserine decarboxylase: PISD (118692847).
  D-Mannose 6-phosphate <=> 3-Deoxy-D-glycero-D-galacto-non-2-ulopyranosonate 9-phosphate. Phosphoenolpyruvate + D-Mannose 6-phosphate + H2O <=> 3-Deoxy-D-glycero-D-galacto-non-2-ulopyranosonate 9-phosphate + Orthophosphate (R11439, EC 2.5.1.132). Catalysed by sialic acid synthase: NANS.
  3-Deoxy-D-glycero-D-galacto-non-2-ulopyranosonate <=> CMP-3-deoxy-D-glycero-D-galacto-non-2-ulopyranosonate. CTP + 3-Deoxy-D-glycero-D-galacto-non-2-ulopyranosonate <=> Diphosphate + CMP-3-deoxy-D-glycero-D-galacto-non-2-ulopyranosonate (R11441, EC 2.7.7.92). Catalysed by N-acylneuraminate/3-deoxy-D-glycero-D-galacto-nononate cytidylyltransferase: CMAS.
  UDP-glucuronate <=> UDP-D-xylose. UDP-glucuronate <=> UDP-D-xylose + CO2 (R01384, EC 4.1.1.35). Catalysed by UDP-glucuronate decarboxylase: UXS1 (118688583).
  Glucosylceramide <=> Lactosylceramide. Glucosylceramide + UDP-alpha-D-galactose <=> Lactosylceramide + UDP (R03354, EC 2.4.1.274). Catalysed by beta-1,4-galactosyltransferase 6: B4GALT6 (118683941); beta-1,4-galactosyltransferase 5: B4GALT5 (118694569).
  Lc3Cer <=> Paragloboside. UDP-D-galactose + Lc3Cer <=> UDP + Paragloboside (R05977, EC 2.4.1.275, 2.4.1.-). Catalysed by beta-1,4-galactosyltransferase 1: B4GALT1; beta-1,4-galactosyltransferase 2: B4GALT2; beta-1,4-galactosyltransferase 3: 118692693; beta-1,4-galactosyltransferase 4: B4GALT4 (118689196).
  L-Fucose 1-phosphate <=> GDP-L-fucose. GTP + L-Fucose 1-phosphate <=> Diphosphate + GDP-L-fucose (R01951, EC 2.7.7.30). Catalysed by fucose-1-phosphate guanylyltransferase: FPGT (118689372).
  Hexadecanoic acid <=> Palmitoyl-CoA. ATP + Hexadecanoic acid + CoA <=> AMP + Palmitoyl-CoA + Diphosphate (R01280, EC 6.2.1.3). Catalysed by long-chain-fatty-acid---CoA ligase: ACSL1 (118686046), ACSL5 (118688252), ACSL3 (118690038), ACSL6 (118692243), ACSL4 (118698538).
  Ubiquinone + NADH + H+ => Ubiquinol + NAD+. Ubiquinone + NADH + H+ + 4 H+ <=> Ubiquinol + NAD+ + 4 H+ (R11945, EC 7.1.1.2). Catalysed by NADH-ubiquinone oxidoreductase chain 1: ND1 (60253626); NADH-ubiquinone oxidoreductase chain 3: ND3 (60253655); NADH-ubiquinone oxidoreductase chain 4: ND4 (60253636); NADH-ubiquinone oxidoreductase chain 6: ND6 (60253627); NADH dehydrogenase (ubiquinone) Fe-S protein 1: NDUFS1 (118688845); NADH dehydrogenase (ubiquinone) Fe-S protein 3: NDUFS3 (118687080); NADH dehydrogenase (ubiquinone) Fe-S protein 8: NDUFS8 (118687649); NADH dehydrogenase (ubiquinone) flavoprotein 1: NDUFV1 (118687669); NADH dehydrogenase (ubiquinone) flavoprotein 2: NDUFV2 (118699766).
  D-Ribose 5-phosphate <=> 5-Phospho-alpha-D-ribose 1-diphosphate. ATP + D-Ribose 5-phosphate <=> AMP + 5-Phospho-alpha-D-ribose 1-diphosphate (R01049, EC 2.7.6.1). Catalysed by ribose-phosphate pyrophosphokinase: PRPS2 (118686554), PRPS1 (118698671).
  (Glc)3 (GlcNAc)2 (Man)9 (PP-Dol)1 + Protein asparagine <=> Dolichyl diphosphate + (Glc)3 (GlcNAc)2 (Man)9 (Asn)1. Protein asparagine + G00008 <=> Dolichyl diphosphate + G00009 (R05976, EC 2.4.99.18). Catalysed by dolichyl-diphosphooligosaccharide---protein glycosyltransferase subunit 4: OST4 (118700623); dolichyl-diphosphooligosaccharide---protein glycosyltransferase: STT3A (118695778), STT3B (118700052); dolichyl-diphosphooligosaccharide---protein glycosyltransferase subunit 1 (ribophorin I): RPN1 (118691716); dolichyl-diphosphooligosaccharide---protein glycosyltransferase subunit 2 (ribophorin II): RPN2 (118694582); dolichyl-diphosphooligosaccharide---protein glycosyltransferase subunit DAD1/OST2: DAD1 (118696821); dolichyl-diphosphooligosaccharide---protein glycosyltransferase subunit DDOST/WBP1: DDOST (118694867).
  ADP + Orthophosphate <=> ATP + H2O. ATP + H2O <=> ADP + Orthophosphate (R00086, EC 3.6.1.15, 3.6.1.5). Catalysed by apyrase: ENTPD1 (118688385), ENTPD8 (118693422), 118693465, ENTPD3 (118702013); nucleoside-triphosphatase: NTPCR (118685004).
  Malonyl-[acyl-carrier protein] + Hexadecanoyl-[acp] <=> 3-Oxostearoyl-[acp]. Hexadecanoyl-[acp] + Malonyl-[acyl-carrier protein] <=> 3-Oxostearoyl-[acp] + Acyl-carrier protein + CO2 (R07762, EC 2.3.1.179). Catalysed by 3-oxoacyl-[acyl-carrier-protein] synthase II: OXSM.
  Octanoyl-[acp] <=> Octanoic acid. Octanoyl-[acp] + H2O <=> Acyl-carrier protein + Octanoic acid (R08157, EC 3.1.2.21). Catalysed by medium-chain acyl-[acyl-carrier-protein] hydrolase: OLAH.
  Decanoyl-[acp] <=> Decanoic acid. Decanoyl-[acp] + H2O <=> Acyl-carrier protein + Decanoic acid (R08158, EC 3.1.2.21). Catalysed by medium-chain acyl-[acyl-carrier-protein] hydrolase: OLAH.
  Tetradecanoyl-[acp] <=> Tetradecanoic acid. Tetradecanoyl-[acp] + H2O <=> Acyl-carrier protein + Tetradecanoic acid (R08159, EC 3.1.2.14). Catalysed by fatty acid synthase, animal type: FASN.
  Hexadecanoyl-[acp] <=> Hexadecanoic acid. Hexadecanoyl-[acp] + H2O <=> Acyl-carrier protein + Hexadecanoic acid (R01706, EC 2.3.1.85). Catalysed by fatty acid synthase, animal type: FASN.
  Hexadecanoic acid <=> Palmitoyl-CoA. Palmitoyl-CoA + H2O <=> CoA + Hexadecanoic acid (R01274, EC 3.1.2.2, 3.1.2.22). Catalysed by palmitoyl-protein thioesterase: PPT1 (118695482); acyl-coenzyme A thioesterase 7: ACOT7 (118694986).
  Links Retinyl palmitate and Hexadecanoic acid + Retinol. Retinyl palmitate + H2O <=> Retinol + Hexadecanoic acid (R02368, EC 3.1.1.-). Catalysed by patatin-like phospholipase domain-containing protein 4: PNPLA4 (118693286).
  Retinol <=> Retinal. Retinol + NAD+ <=> Retinal + NADH + H+ (R02124, EC 1.1.1.1, 1.1.1.105). Catalysed by S-(hydroxymethyl)glutathione dehydrogenase / alcohol dehydrogenase: 118686386; dehydrogenase/reductase SDR family member 7C: DHRS7C (118693778).
  Retinal <=> beta-Carotene. beta-Carotene + Oxygen <=> 2 Retinal (R00032, EC 1.13.11.63). Catalysed by beta-carotene 15,15'-dioxygenase: BCO1 (118691339).
  Retinal <=> Retinoate. Retinal + NAD+ + H2O <=> Retinoate + NADH + H+ (R02123, EC 1.2.1.36). Catalysed by retinal dehydrogenase: ALDH1A2 (118690899), ALDH1A3 (118690981), ALDH1A1 (118699268).
  Retinoate <=> all-trans-4-Hydroxyretinoic acid. Retinoate + [Reduced NADPH---hemoprotein reductase] + Oxygen <=> all-trans-4-Hydroxyretinoic acid + [Oxidized NADPH---hemoprotein reductase] + H2O (R08392, EC 1.14.14.1, 1.14.14.-). Catalysed by cytochrome P450 family 2 subfamily C: 118688164; cytochrome P450 family 2 subfamily W1: 118692769; cytochrome P450 family 3 subfamily A: 118692543; cytochrome P450 family 26 subfamily A: 118688238; cytochrome P450 family 26 subfamily B: 118686300; cytochrome P450 family 26 subfamily C: 118688360.
  Retinal <=> Retinoate. Retinal + Oxygen + H2O <=> Retinoate + Hydrogen peroxide (R02125, EC 1.2.3.1). Catalysed by aldehyde oxidase: AOX1 (118689064).
  Links Retinyl ester and 11-cis-Retinol. Retinyl ester + H2O <=> 11-cis-Retinol + Fatty acid (R08388, EC 3.1.1.64). Catalysed by retinoid isomerohydrolase / lutein isomerase: RPE65 (118689743).
  Retinol <=> Retinal. Retinol + NADP+ <=> Retinal + NADPH + H+ (R08379, EC 1.1.1.-). Catalysed by retinol dehydrogenase 8: 118689652, RDH8 (118696684); retinol dehydrogenase 10: RDH10 (118683945).
  CoA <=> Acyl-carrier protein. CoA + Apo-[acyl-carrier protein] <=> Adenosine 3',5'-bisphosphate + Acyl-carrier protein (R01625, EC 2.7.8.-). Catalysed by 4'-phosphopantetheinyl transferase: AASDHPPT (118691924).
  Pantetheine 4'-phosphate <=> Dephospho-CoA. Dephospho-CoA + H2O <=> Pantetheine 4'-phosphate + AMP (R03036, EC 3.6.1.9). Catalysed by ectonucleotide pyrophosphatase/phosphodiesterase family member 1/3: 118700172.
  Acetyl-CoA <=> Malonyl-CoA. Malonyl-CoA <=> Acetyl-CoA + CO2 (R00233, EC 4.1.1.9). Catalysed by malonyl-CoA decarboxylase: MLYCD (118691340).
  Malonyl-CoA <=> Very-long-chain 3-oxoacyl-CoA. Very-long-chain acyl-CoA + Malonyl-CoA <=> Very-long-chain 3-oxoacyl-CoA + CO2 + CoA (R10825, EC 2.3.1.199). Catalysed by elongation of very long chain fatty acids protein 5: ELOVL5 (118685203); elongation of very long chain fatty acids protein 4: ELOVL4 (118684851), 118700471; elongation of very long chain fatty acids protein 7: ELOVL7 (118699270).
  Acetoacetyl-CoA <=> Acetoacetate. Succinyl-CoA + Acetoacetate <=> Succinate + Acetoacetyl-CoA (R00410, EC 2.8.3.5). Catalysed by 3-oxoacid CoA-transferase: OXCT1 (118698997).
  Acetoacetyl-CoA <=> Acetoacetate. ATP + Acetoacetate + CoA <=> AMP + Diphosphate + Acetoacetyl-CoA (R01357, EC 6.2.1.16). Catalysed by acetoacetyl-CoA synthetase: AACS (118693163).
  Cholesterol <=> Cholesterol sulfate. Cholesterol + Sulfate <=> Cholesterol sulfate + H2O (R08941, EC 3.1.6.2). Catalysed by steryl-sulfatase: STS (118688691).
  3alpha,7alpha-Dihydroxy-5beta-cholestane <=> 3alpha,7alpha,12alpha-Trihydroxy-5beta-cholestane. 3alpha,7alpha-Dihydroxy-5beta-cholestane + [Reduced NADPH---hemoprotein reductase] + Oxygen <=> 3alpha,7alpha,12alpha-Trihydroxy-5beta-cholestane + [Oxidized NADPH---hemoprotein reductase] + H2O (R07204, EC 1.14.14.139). Catalysed by sterol 12-alpha-hydroxylase: 118684068.
  Episterol <=> 5,7,24(28)-Ergostatrienol. Episterol + 2 Ferrocytochrome b5 + Oxygen + 2 H+ <=> 5,7,24(28)-Ergostatrienol + 2 Ferricytochrome b5 + 2 H2O (R07505). Catalysed by Delta7-sterol 5-desaturase: SC5D.
  24-Methylenecholesterol <=> 24-epi-Campesterol. 24-Methylenecholesterol + NADPH + H+ <=> 24-epi-Campesterol + NADP+ (R11096, EC 1.3.1.-). Catalysed by Delta24-sterol reductase: DHCR24.
  Carnosine <=> beta-Alanyl-N(pi)-methyl-L-histidine. S-Adenosyl-L-methionine + Carnosine <=> S-Adenosyl-L-homocysteine + beta-Alanyl-N(pi)-methyl-L-histidine (R02144, EC 2.1.1.22). Catalysed by carnosine N-methyltransferase: CARNMT1 (118699420).
  beta-Alanine <=> Carnosine. Carnosine + H2O <=> beta-Alanine + L-Histidine (R01166, EC 3.4.13.18, 3.4.13.20). Catalysed by beta-Ala-His dipeptidase: CNDP1 (118701767); cytosolic nonspecific dipeptidase: CNDP2 (118684055).
  beta-Alanine + N(pi)-Methyl-L-histidine <=> beta-Alanyl-N(pi)-methyl-L-histidine. beta-Alanyl-N(pi)-methyl-L-histidine + H2O <=> beta-Alanine + N(pi)-Methyl-L-histidine (R03288, EC 3.4.13.20). Catalysed by beta-Ala-His dipeptidase: CNDP1.
  3-Oxopropanoate <=> beta-Alanine. beta-Alanine + 2-Oxoglutarate <=> 3-Oxopropanoate + L-Glutamate (R00908, EC 2.6.1.19). Catalysed by 4-aminobutyrate aminotransferase / (S)-3-amino-2-methylpropionate transaminase: ABAT.
  Propanoyl-CoA <=> (S)-Methylmalonyl-CoA. (S)-Methylmalonyl-CoA <=> Propanoyl-CoA + CO2 (R00923, EC 4.1.1.-). Catalysed by ethylmalonyl-CoA/methylmalonyl-CoA decarboxylase: ECHDC1 (118700168).
  Methylmalonate <=> (R)-Methylmalonyl-CoA. Methylmalonate + CoA + ATP <=> (R)-Methylmalonyl-CoA + AMP + Diphosphate (R03383, EC 6.2.1.-). Catalysed by malonyl-CoA/methylmalonyl-CoA synthetase: ACSF3 (118691097).
  Propanoyl-CoA <=> 2-Methylacetoacetyl-CoA. Propanoyl-CoA + Acetyl-CoA <=> CoA + 2-Methylacetoacetyl-CoA (R00927, EC 2.3.1.16). Catalysed by acetyl-CoA acyltransferase 2: ACAA2; acetyl-CoA acyltransferase: 118700630; acetyl-CoA acyltransferase 1: ACAA1.
  Propanoyl-CoA <=> Enzyme N6-(S-propyldihydrolipoyl)lysine. Propanoyl-CoA + Enzyme N6-(dihydrolipoyl)lysine <=> CoA + Enzyme N6-(S-propyldihydrolipoyl)lysine (R10998, EC 2.3.1.168). Catalysed by 2-oxoisovalerate dehydrogenase E2 component (dihydrolipoyl transacylase): DBT.
  L-Glutamate <=> L-Glutamine. L-Glutamine + H2O <=> L-Glutamate + Ammonia (R00256, EC 3.5.1.2, 6.3.5.5). Catalysed by glutaminase: GLS (118688815); carbamoyl-phosphate synthase / aspartate carbamoyltransferase / dihydroorotase: CAD.
  2-Oxoglutaramate <=> 2-Oxoglutarate. 2-Oxoglutaramate + H2O <=> 2-Oxoglutarate + Ammonia (R00269, EC 3.5.1.3). Catalysed by omega-amidase: NIT2 (118691262).
  2-Oxoglutarate <=> L-Glutamate. L-Glutamate + NAD+ + H2O <=> 2-Oxoglutarate + Ammonia + NADH + H+ (R00243, EC 1.4.1.3). Catalysed by glutamate dehydrogenase (NAD(P)+): GLUD1.
  Glycine + 2-Oxoglutarate <=> Glyoxylate + L-Glutamate. Glycine + H2O + Oxygen <=> Glyoxylate + Ammonia + Hydrogen peroxide (R00366, EC 1.4.3.3). Catalysed by D-amino-acid oxidase: DAO (118693208).
  Glyoxylate <=> Glycolate. Glycolate + NADP+ <=> Glyoxylate + NADPH + H+ (R00465, EC 1.1.1.79). Catalysed by glyoxylate/hydroxypyruvate reductase: GRHPR.
  (4R)-4-Hydroxy-2-oxoglutarate <=> L-erythro-4-Hydroxyglutamate. L-erythro-4-Hydroxyglutamate + 2-Oxoglutarate <=> (4R)-4-Hydroxy-2-oxoglutarate + L-Glutamate (R05052, EC 2.6.1.1). Catalysed by aspartate aminotransferase, mitochondrial: GOT2.
  L-Serine + Glyoxylate <=> Glycine + Hydroxypyruvate. L-Serine + Pyruvate <=> Hydroxypyruvate + L-Alanine (R00585, EC 2.6.1.51). Catalysed by alanine-glyoxylate transaminase / serine-glyoxylate transaminase / serine-pyruvate transaminase: AGXT.
  Pyridoxine <=> Pyridoxine phosphate. ATP + Pyridoxine <=> ADP + Pyridoxine phosphate (R01909, EC 2.7.1.35). Catalysed by pyridoxine kinase: PDXK (118693008).
  Pyridoxine <=> Pyridoxine phosphate. Pyridoxine + Orthophosphate <=> Pyridoxine phosphate + H2O (R01911, EC 3.1.3.74). Catalysed by pyridoxal phosphatase: PDXP (118698337); pyridoxal phosphate phosphatase PHOSPHO2: PHOSPHO2 (118689165).
  Hydroxypyruvate <=> 2-Hydroxy-3-oxopropanoate (R01394, EC 5.3.1.22). Catalysed by hydroxypyruvate isomerase: HYI (118689363).
  Glycine <=> L-2-Amino-3-oxobutanoic acid. Acetyl-CoA + Glycine <=> CoA + L-2-Amino-3-oxobutanoic acid (R00371, EC 2.3.1.29). Catalysed by glycine C-acetyltransferase: GCAT (118698096).
  L-Threonine <=> L-2-Amino-3-oxobutanoic acid. L-Threonine + NAD+ <=> L-2-Amino-3-oxobutanoic acid + NADH + H+ (R01465, EC 1.1.1.103). Catalysed by threonine 3-dehydrogenase: 118685410.
  L-Aspartate <=> N-Acetyl-L-aspartate. Acetyl-CoA + L-Aspartate <=> CoA + N-Acetyl-L-aspartate (R00487, EC 2.3.1.17). Catalysed by aspartate N-acetyltransferase: ASPNAT (118686072).
  D-Aspartate <=> Oxaloacetate. D-Aspartate + H2O + Oxygen <=> Oxaloacetate + Ammonia + Hydrogen peroxide (R00359, EC 1.4.3.1). Catalysed by D-aspartate oxidase: DDO (118685499).
  Acetate <=> Acetyl-CoA. Acetyl-CoA + H2O <=> CoA + Acetate (R00227, EC 3.1.2.1). Catalysed by acetyl-CoA hydrolase: ACOT12 (118699261).
  Acetate <=> Acetyl adenylate. ATP + Acetate <=> Diphosphate + Acetyl adenylate (R00316, EC 6.2.1.1). Catalysed by acetyl-CoA synthetase: ACSS1, 118687906, ACSS2.
  Acetyl adenylate <=> Acetyl-CoA. Acetyl adenylate + CoA <=> AMP + Acetyl-CoA (R00236, EC 6.2.1.1). Catalysed by acetyl-CoA synthetase: ACSS1, 118687906, ACSS2.
  Acetaldehyde <=> Acetate. Acetaldehyde + NAD+ + H2O <=> Acetate + NADH + H+ (R00710, EC 1.2.1.3). Catalysed by aldehyde dehydrogenase family 9 member A1: ALDH9A1; aldehyde dehydrogenase family 7 member A1: ALDH7A1.
  Acetyl phosphate <=> Acetate. Acetyl phosphate + H2O <=> Acetate + Orthophosphate (R00317, EC 3.6.1.7). Catalysed by acylphosphatase: ACYP2 (118685240).
  Pyruvate <=> Acetyl-CoA. Pyruvate + CoA + NAD+ <=> Acetyl-CoA + CO2 + NADH + H+ (R00209, EC 1.2.1.104). Catalysed by pyruvate dehydrogenase E1 component subunit alpha: PDHA1 (118687559); pyruvate dehydrogenase E1 component subunit beta: PDHB (118691894); dihydrolipoyl dehydrogenase: DLD; pyruvate dehydrogenase E2 component (dihydrolipoyllysine-residue acetyltransferase): DLAT (118700398).
  Pyruvate <=> (S)-Lactate. (S)-Lactate + NAD+ <=> Pyruvate + NADH + H+ (R00703, EC 1.1.1.27). Catalysed by L-lactate dehydrogenase: 118686944, LDHB (118700453).
  Pyruvate <=> L-Cysteine. L-Cysteine + H2O <=> Hydrogen sulfide + Pyruvate + Ammonia (R00782, EC 4.4.1.13). Catalysed by kynurenine---oxoglutarate transaminase / cysteine-S-conjugate beta-lyase / glutamine---phenylpyruvate transaminase: KYAT3.
  L-Cystine <=> Thiocysteine. L-Cystine + H2O <=> Pyruvate + Ammonia + Thiocysteine (R02408, EC 4.4.1.13). Catalysed by kynurenine---oxoglutarate transaminase / cysteine-S-conjugate beta-lyase / glutamine---phenylpyruvate transaminase: KYAT3.
  L-Cysteate <=> 3-Sulfopyruvate. L-Cysteate + 2-Oxoglutarate <=> 3-Sulfopyruvate + L-Glutamate (R02433, EC 2.6.1.1). Catalysed by aspartate aminotransferase, mitochondrial: GOT2.
  Pyruvate <=> Mercaptopyruvate. Mercaptopyruvate + Thioredoxin <=> Hydrogen sulfide + Pyruvate + Thioredoxin disulfide (R03105, EC 2.8.1.2). Catalysed by thiosulfate/3-mercaptopyruvate sulfurtransferase: MPST (118697537), 118697539.
  Mercaptopyruvate <=> L-Cysteine. L-Cysteine + 2-Oxoglutarate <=> Mercaptopyruvate + L-Glutamate (R00895, EC 2.6.1.3). Catalysed by cysteine transaminase: CISD1 (118688114).
  3-Sulfinylpyruvate <=> 3-Sulfino-L-alanine. 3-Sulfino-L-alanine + 2-Oxoglutarate <=> 3-Sulfinylpyruvate + L-Glutamate (R02619, EC 2.6.1.1). Catalysed by aspartate aminotransferase, mitochondrial: GOT2.
  L-Cysteine + [Enzyme]-cysteine <=> [Enzyme]-S-sulfanylcysteine. [Enzyme]-cysteine + L-Cysteine <=> [Enzyme]-S-sulfanylcysteine + L-Alanine (R07460, EC 2.8.1.7). Catalysed by cysteine desulfurase: NFS1 (118694437).
  3-Sulfino-L-alanine <=> Hypotaurine. 3-Sulfino-L-alanine <=> Hypotaurine + CO2 (R02466, EC 4.1.1.15). Catalysed by glutamate decarboxylase: GAD1, GAD2.
  Taurine <=> L-Cysteate. L-Cysteate <=> Taurine + CO2 (R01682, EC 4.1.1.15). Catalysed by glutamate decarboxylase: GAD1, GAD2.
  Mercaptopyruvate <=> L-Cysteine. L-Cysteine + 2-Oxoglutarate <=> Mercaptopyruvate + Glutamate (R00896, EC 2.6.1.1). Catalysed by aspartate aminotransferase, mitochondrial: GOT2.
  Phosphoenolpyruvate <=> Pyruvate. Nucleoside triphosphate + Pyruvate <=> NDP + Phosphoenolpyruvate (R02320, EC 2.7.1.40). Catalysed by pyruvate kinase: PKM.
  2-Oxoglutarate <=> Succinyl-CoA. 2-Oxoglutarate + CoA + NAD+ <=> Succinyl-CoA + CO2 + NADH + H+ (R08549, EC 1.2.1.105). Catalysed by 2-oxoglutarate dehydrogenase E1 component: OGDHL, OGDH; dihydrolipoyl dehydrogenase: DLD; 2-oxoglutarate dehydrogenase E2 component (dihydrolipoamide succinyltransferase): DLST.
  D-Glutamate <=> D-Glutamine. D-Glutamine + H2O <=> D-Glutamate + Ammonia (R01579, EC 3.5.1.2). Catalysed by glutaminase: GLS.
  D-Glutamate <=> 5-Oxo-D-proline. D-Glutamate <=> 5-Oxo-D-proline + H2O (R01583, EC 4.2.1.48). Catalysed by D-glutamate cyclase: DGLUCY (118687215).
  trans,trans-Farnesyl diphosphate <=> Squalene. 2 trans,trans-Farnesyl diphosphate + NADPH + H+ <=> Squalene + 2 Diphosphate + NADP+ (R06223, EC 2.5.1.21). Catalysed by farnesyl-diphosphate farnesyltransferase: FDFT1.
  Desmosterol <=> Cholesterol. Cholesterol + NADP+ <=> Desmosterol + H+ + NADPH (R01457, EC 1.3.1.72). Catalysed by Delta24-sterol reductase: DHCR24.
  7-Dehydrodesmosterol <=> 7-Dehydrocholesterol. 7-Dehydrodesmosterol + NADPH + H+ <=> 7-Dehydrocholesterol + NADP+ (R07507, EC 1.3.1.72). Catalysed by Delta24-sterol reductase: DHCR24.
  Lathosterol <=> 5alpha-Cholesta-7,24-dien-3beta-ol. Lathosterol + NADP+ <=> 5alpha-Cholesta-7,24-dien-3beta-ol + NADPH + H+ (R05703, EC 1.3.1.72). Catalysed by Delta24-sterol reductase: DHCR24.
  2-Methylpropanoyl-CoA <=> 2-Methylprop-2-enoyl-CoA. 2-Methylpropanoyl-CoA + Acceptor <=> 2-Methylprop-2-enoyl-CoA + Reduced acceptor (R02661, EC 1.3.8.1, 1.3.8.5, 1.3.8.7). Catalysed by butyryl-CoA dehydrogenase: ACADS; acyl-CoA dehydrogenase: ACADM; short-chain 2-methylacyl-CoA dehydrogenase: ACADSB.
  2-Methylprop-2-enoyl-CoA <=> (S)-3-Hydroxyisobutyryl-CoA. 2-Methylprop-2-enoyl-CoA + H2O <=> (S)-3-Hydroxyisobutyryl-CoA (R04224, EC 4.2.1.17). Catalysed by enoyl-CoA hydratase: ECHS1; enoyl-CoA hydratase / 3-hydroxyacyl-CoA dehydrogenase / 3,2-trans-enoyl-CoA isomerase: EHHADH; enoyl-CoA hydratase / long-chain 3-hydroxyacyl-CoA dehydrogenase: HADHA.
  (S)-3-Hydroxyisobutyryl-CoA <=> (S)-3-Hydroxyisobutyrate. (S)-3-Hydroxyisobutyryl-CoA + H2O <=> CoA + (S)-3-Hydroxyisobutyrate (R05064, EC 3.1.2.4). Catalysed by 3-hydroxyisobutyryl-CoA hydrolase: HIBCH.
  (S)-3-Hydroxyisobutyrate <=> (S)-Methylmalonate semialdehyde. (S)-3-Hydroxyisobutyrate + NAD+ <=> (S)-Methylmalonate semialdehyde + NADH + H+ (R05066, EC 1.1.1.31). Catalysed by 3-hydroxyisobutyrate dehydrogenase: HIBADH (118684133).

This pathway is Metabolic pathways - Molothrus ater (brown-headed cowbird).
KEGG pathway mate01100
